Cardiolipin Biosynthesis CL(8:0/11:0/i-12:0/16:0) (SMP0306907)

Organism: Mus musculus
Category: Metabolite Pathway / Metabolic

Summary:
Cardiolipin (CL) is an important component of the inner mitochondrial membrane where it constitutes about 20% of the total lipid composition. It is essential for the optimal function of numerous enzymes that are involved in mitochondrial energy metabolism (Wikipedia). Cardiolipin biosynthesis occurs mainly in the mitochondria, but there also exists an alternative synthesis route for CDP-diacylglycerol that takes place in the endoplasmic reticulum. This second route may supplement this pathway. All membrane-localized enzymes are coloured dark green in the image. First, dihydroxyacetone phosphate (or glycerone phosphate) from glycolysis is used by the cytosolic enzyme glycerol-3-phosphate dehydrogenase [NAD(+)] to synthesize sn-glycerol 3-phosphate. Second, the mitochondrial outer membrane enzyme glycerol-3-phosphate acyltransferase esterifies an acyl-group to the sn-1 position of sn-glycerol 3-phosphate to form 1-acyl-sn-glycerol 3-phosphate (lysophosphatidic acid or LPA). Third, the enzyme 1-acyl-sn-glycerol-3-phosphate acyltransferase converts LPA into phosphatidic acid (PA or 1,2-diacyl-sn-glycerol 3-phosphate) by esterifying an acyl-group to the sn-2 position of the glycerol backbone. PA is then transferred to the inner mitochondrial membrane to continue cardiolipin synthesis. Fourth, magnesium-dependent phosphatidate cytidylyltransferase catalyzes the conversion of PA into CDP-diacylglycerol. Fifth, CDP-diacylglycerol--glycerol-3-phosphate 3-phosphatidyltransferase synthesizes phosphatidylglycerophosphate (PGP). Sixth, phosphatidylglycerophosphatase and protein-tyrosine phosphatase dephosphorylates PGP to form phosphatidylglycerol (PG). Last, cardiolipin synthase catalyzes the synthesis of cardiolipin by transferring a phosphatidyl group from a second CDP-diacylglycerol to PG. It requires a divalent metal cation cofactor.

References:
PMID 3027100, PMID 3755721, PMID 3015943, PMID 1721057, PMID 16682971, PMID 16141072